KBase model GCF_000019945.1: Purine metabolism
Organism: Methylorubrum populi BJ001
59 reactions and 68 genes.
The model file names no subsystems; reactions are grouped by the subsystem or pathway that their identifiers have in BiGG, VMH, KEGG or MetaCyc, so a group may be only a fragment of its pathway.

1. guanosine-3',5'-bis(diphosphate) 3'-diphosphohydrolase, EC 3.1.7.2
   H2O + Guanosine 3',5'-bis(diphosphate) => PPi + GDP  (cytosol)
   Genes: MPOP_RS16875

2. (S)-ureidoglycolate amidohydrolase (decarboxylating), EC 3.5.1.116, 3.5.3.19
   H2O + 2 H+ + Ureidoglycolate => CO2 + 2 NH3 + Glyoxalate  (cytosol)
   Genes: MPOP_RS05420 and MPOP_RS05385

3. ATP:AMP phosphotransferase, EC 2.7.4.3
   ATP + AMP + H+ <=> 2 ADP  (cytosol)
   Genes: MPOP_RS10710

4. AMP phosphoribohydrolase, EC 3.2.2.4
   H2O + AMP <=> ribose-5-phosphate + Adenine  (cytosol)
   Genes: MPOP_RS03395

5. Adenine aminohydrolase, EC 3.5.4.2
   H2O + H+ + Adenine => NH3 + HYXN  (cytosol)
   Genes: MPOP_RS18030

6. IMP:diphosphate phospho-D-ribosyltransferase, EC 2.4.2.8
   PRPP + HYXN => PPi + H+ + IMP  (cytosol)
   Genes: hpt

7. IMP:L-aspartate ligase (GDP-forming), EC 6.3.4.4
   GTP + L-Aspartate + IMP => Phosphate + GDP + 2 H+ + Adenylosuccinate  (cytosol)
   Genes: MPOP_RS04700

8. N6-(1,2-dicarboxyethyl)AMP AMP-lyase (fumarate-forming), EC 4.3.2.2
   Adenylosuccinate <=> AMP + Fumarate  (cytosol)
   Genes: purB

9. 1-(5'-Phosphoribosyl)-5-amino-4-(N-succinocarboxamide)-imidazole AMP-lyase, EC 4.3.2.2
   SAICAR <=> H+ + Fumarate + AICAR  (cytosol)
   Genes: purB

10. 10-Formyltetrahydrofolate:5'-phosphoribosyl-5-amino-4-imidazolecarboxamide formyltransferase, EC 2.1.2.3
   10-Formyltetrahydrofolate + AICAR <=> Tetrahydrofolate + FAICAR  (cytosol)
   Genes: purH

11. 10-Formyltetrahydrofolate:5'-phosphoribosylglycinamide formyltransferase, EC 2.1.2.2
   10-Formyltetrahydrofolate + GAR <=> H+ + Tetrahydrofolate + N-Formyl-GAR  (cytosol)
   Genes: purN

12. 5'-Phosphoribosylformylglycinamide:L-glutamine amido-ligase (ADP-forming), EC 6.3.5.3
   H2O + ATP + L-Glutamine + N-Formyl-GAR => ADP + Phosphate + L-Glutamate + H+ + 5'-Phosphoribosylformylglycinamidine  (cytosol)
   Genes: purL and purQ and purS

13. 2-(Formamido)-N1-(5-phosphoribosyl)acetamidine cyclo-ligase (ADP-forming), EC 6.3.3.1
   ATP + 5'-Phosphoribosylformylglycinamidine <=> ADP + Phosphate + H+ + AIR  (cytosol)
   Genes: purM

14. IMP 1,2-hydrolase (decyclizing), EC 2.1.2.3, 3.5.4.10
   H2O + IMP <=> FAICAR  (cytosol)
   Genes: purH

15. Inosine 5'-monophosphate phosphohydrolase, EC 3.1.3.5, 3.1.3.99
   H2O + IMP => Phosphate + Inosine  (cytosol)
   Genes: MPOP_RS07390

16. inosine:phosphate alpha-D-ribosyltransferase, EC 2.4.2.1, 2.4.2.15
   Phosphate + Inosine <=> HYXN + Ribose 1-phosphate  (cytosol)
   Genes: MPOP_RS15660

17. hypoxanthine:NAD+ oxidoreductase, EC 1.17.1.4
   H2O + NAD + HYXN <=> NADH + H+ + XAN  (cytosol)
   Genes: (MPOP_RS14610 and MPOP_RS03820 and MPOP_RS19600) or (MPOP_RS05450 and MPOP_RS06165) or MPOP_RS05445 or MPOP_RS05450

18. xanthine:NAD+ oxidoreductase, EC 1.1.1.204, 1.17.1.4
   H2O + NAD + XAN => NADH + H+ + Urate  (cytosol)
   Genes: (MPOP_RS14610 and MPOP_RS03820 and MPOP_RS19600) or (MPOP_RS05450 and MPOP_RS06165 and MPOP_RS05445)

19. Xanthosine ribohydrolase, EC 3.2.2.1, 3.2.2.8
   H2O + Xanthosine <=> D-Ribose + XAN  (cytosol)
   Genes: MPOP_RS04750

20. Adenosine ribohydrolase, EC 3.2.2.1, 3.2.2.7, 3.2.2.8
   H2O + Adenosine <=> D-Ribose + Adenine  (cytosol)
   Genes: MPOP_RS04750

21. Inosine ribohydrolase, EC 3.2.2.1, 3.2.2.2, 3.2.2.8
   H2O + Inosine <=> D-Ribose + HYXN  (cytosol)
   Genes: MPOP_RS04750

22. Guanosine ribohydrolase, EC 3.2.2.1, 3.2.2.8
   H2O + Guanosine <=> D-Ribose + Guanine  (cytosol)
   Genes: MPOP_RS04750

23. guanosine:phosphate alpha-D-ribosyltransferase, EC 2.4.2.1, 2.4.2.15
   Phosphate + Guanosine <=> Guanine + Ribose 1-phosphate  (cytosol)
   Genes: MPOP_RS15660

24. GMP:diphosphate 5-phospho-alpha-D-ribosyltransferase, EC 2.4.2.22, 2.4.2.7, 2.4.2.8
   PRPP + Guanine => PPi + H+ + GMP  (cytosol)
   Genes: hpt

25. Guanosine 5'-monophosphate phosphohydrolase, EC 3.1.3.5
   H2O + GMP => Phosphate + Guanosine  (cytosol)
   Genes: MPOP_RS07390

26. ATP:GMP phosphotransferase, EC 2.7.4.8
   ATP + H+ + GMP <=> ADP + GDP  (cytosol)
   Genes: gmk

27. Deoxyguanosine:orthophosphate ribosyltransferase, EC 2.4.2.1, 2.4.2.4
   Phosphate + Deoxyguanosine <=> Guanine + deoxyribose-1-phosphate  (cytosol)
   Genes: MPOP_RS15660

28. Guanine aminohydrolase, EC 3.5.4.3
   H2O + H+ + Guanine => NH3 + XAN  (cytosol)
   Genes: MPOP_RS06235 and MPOP_RS05625 and guaD

29. XMP:pyrophosphate phosphoribosyltransferase, EC 2.4.2.22, 2.4.2.8
   PRPP + XAN => PPi + H+ + XMP  (cytosol)
   Genes: hpt

30. Xanthosine-5'-phosphate:L-glutamine amido-ligase (AMP-forming), EC 6.3.5.2
   H2O + ATP + L-Glutamine + XMP => PPi + AMP + L-Glutamate + 3 H+ + GMP  (cytosol)
   Genes: MPOP_RS00795

31. Xanthosine 5'-phosphate phosphohydrolase, EC 3.1.3.5
   H2O + XMP => Phosphate + Xanthosine  (cytosol)
   Genes: MPOP_RS07390

32. Xanthosine:orthophosphate ribosyltransferase, EC 2.4.2.-, 2.4.2.1
   Phosphate + Xanthosine <=> XAN + Ribose 1-phosphate  (cytosol)
   Genes: MPOP_RS15660

33. Adenosine:phosphate alpha-D-ribosyltransferase, EC 2.4.2.1
   Phosphate + Adenosine <=> Adenine + Ribose 1-phosphate  (cytosol)
   Genes: MPOP_RS15660

34. AMP:diphosphate phospho-D-ribosyltransferase, EC 2.4.2.7, 2.4.2.8
   PRPP + Adenine => PPi + AMP + H+  (cytosol)
   Genes: MPOP_RS02870

35. Deoxyadenosine:orthophosphate ribosyltransferase, EC 2.4.2.1
   Phosphate + Deoxyadenosine <=> Adenine + deoxyribose-1-phosphate  (cytosol)
   Genes: MPOP_RS15660

36. Deoxyinosine:orthophosphate ribosyltransferase, EC 2.4.2.1, 2.4.2.4
   Phosphate + Deoxyinosine <=> HYXN + deoxyribose-1-phosphate  (cytosol)
   Genes: MPOP_RS15660

37. IMP:NAD+ oxidoreductase, EC 1.1.1.205
   H2O + NAD + IMP <=> NADH + H+ + XMP  (cytosol)
   Genes: guaB

38. 1-(5-Phospho-D-ribosyl)-5-amino-4-imidazolecarboxylate carboxy-lyase, EC 4.1.1.21
   H+ + 5'-Phosphoribosyl-4-carboxy-5-aminoimidazole => CO2 + AIR  (cytosol)
   Genes: (MPOP_RS09580 and purE) or MPOP_RS09580 or purE

39. 2'-Deoxyguanosine 5'-monophosphate phosphohydrolase, EC 3.1.3.5
   H2O + dGMP => Phosphate + Deoxyguanosine  (cytosol)
   Genes: MPOP_RS07390

40. dGTP triphosphohydrolase, EC 3.1.5.1
   H2O + dGTP <=> Deoxyguanosine + Triphosphate  (cytosol)
   Genes: MPOP_RS20095

41. rxn04457
   5-Hydroxy-2-oxo-4-ureido-2,5-dihydro-1H-imidazole-5-carboxylate => CO2 + (R)-Allantoin  (cytosol)

42. 5-phosphoribosylamine:diphosphate phospho-alpha-D-ribosyltransferase (glutamate-amidating), EC 2.4.2.14
   H2O + L-Glutamine + PRPP => PPi + L-Glutamate + H+ + 5-Phosphoribosylamine  (cytosol)
   Genes: purF

43. 5-Phospho-D-ribosylamine:glycine ligase (ADP-forming), EC 6.3.4.13
   ATP + Glycine + 5-Phosphoribosylamine => ADP + Phosphate + H+ + GAR  (cytosol)
   Genes: purD

44. ATP:GDP phosphotransferase, EC 2.7.4.6
   ATP + GDP <=> ADP + GTP  (cytosol)
   Genes: ndk

45. Adenosine 5'-monophosphate phosphohydrolase, EC 3.1.3.5
   H2O + AMP => Phosphate + Adenosine  (cytosol)
   Genes: MPOP_RS07390

46. ATP:(d)GMP phosphotransferase, EC 2.7.4.12, 2.7.4.8
   ATP + H+ + dGMP <=> ADP + dGDP  (cytosol)
   Genes: gmk

47. ATP:dGDP phosphotransferase, EC 2.7.4.6
   ATP + dGDP <=> ADP + dGTP  (cytosol)
   Genes: ndk

48. 1-(5-Phosphoribosyl)-5-amino-4-carboxyimidazole:L-aspartate ligase (ADP-forming), EC 6.3.2.6
   ATP + L-Aspartate + 5'-Phosphoribosyl-4-carboxy-5-aminoimidazole => ADP + Phosphate + H+ + SAICAR  (cytosol)
   Genes: purC

49. ATP:IDP phosphotransferase, EC 2.7.4.6
   ATP + IDP <=> ADP + ITP  (cytosol)
   Genes: ndk

50. ADPribose ribophosphohydrolase, EC 3.6.1.-, 3.6.1.13, 3.6.1.21
   H2O + ADPribose => AMP + 2 H+ + ribose-5-phosphate  (cytosol)
   Genes: MPOP_RS23810

51. ATP:sulfate adenylyltransferase, EC 2.7.7.4
   ATP + Sulfate <=> PPi + APS  (cytosol)
   Genes: cysD or cysN

52. ATP:adenylylsulfate 3'-phosphotransferase, EC 2.7.1.25
   ATP + APS <=> ADP + 3-phosphoadenylylsulfate + H+  (cytosol)
   Genes: cysN

53. ATP:GTP 3'-diphosphotransferase, EC 2.7.6.5
   ATP + GTP <=> AMP + 2 H+ + Guanosine 5'-triphosphate,3'-diphosphate  (cytosol)
   Genes: MPOP_RS16875

54. ATP diphosphate-lyase (cyclizing; 3',5'-cyclic-AMP-forming), EC 4.6.1.1
   ATP => PPi + H+ + cAMP  (cytosol)
   Genes: (MPOP_RS19470 and MPOP_RS26290 and MPOP_RS16305 and MPOP_RS22180 and MPOP_RS16835 and MPOP_RS16290 and MPOP_RS07780 and MPOP_RS02905 and MPOP_RS26915 and MPOP_RS18355) or (MPOP_RS19470 and MPOP_RS26290 and MPOP_RS22180 and MPOP_RS16305 and MPOP_RS16835 and MPOP_RS16290 and MPOP_RS07780 and MPOP_RS02905 and MPOP_RS26915 and MPOP_RS18355)

55. Urea amidohydrolase, EC 3.5.1.5
   H2O + 2 H+ + Urea => CO2 + 2 NH3  (cytosol)
   Genes: (ureC and MPOP_RS25300 and ureC and MPOP_RS15955 and MPOP_RS25310 and MPOP_RS25305 and MPOP_RS05690) or (MPOP_RS04425 and MPOP_RS25330 and MPOP_RS25325 and ureE and MPOP_RS15935 and ureG and MPOP_RS05705 and MPOP_RS15960 and MPOP_RS15930 and ureG and ureG and MPOP_RS05685 and MPOP_RS25340)

56. ATP:dAMP phosphotransferase, EC 2.7.4.11, 2.7.4.3
   ATP + H+ + dAMP <=> ADP + dADP  (cytosol)
   Genes: MPOP_RS10710

57. ATP:dADP phosphotransferase, EC 2.7.4.6
   ATP + dADP <=> ADP + dATP  (cytosol)
   Genes: ndk

58. 2'-Deoxyadenosine 5'-monophosphate phosphohydrolase, EC 3.1.3.5
   H2O + dAMP => Phosphate + Deoxyadenosine  (cytosol)
   Genes: MPOP_RS07390

59. 2'-Deoxyadenosine 5'-triphosphate:oxydized-thioredoxin 2'-oxidoreductase, EC 1.17.4.2
   ATP + trdrd => H2O + dATP + trdox  (cytosol)